Pathway: Chlorocyclohexane and chlorobenzene degradation - Gluconobacter oxydans 621H
KEGG pathway gox00361
Organism: Gluconobacter oxydans 621H (Prokaryotes > Bacteria > Alphaproteobacteria > Gluconobacter)
Genes are placed on KEGG's reference pathway by orthology. The organism may not use every step.
Class: Metabolism > Xenobiotics biodegradation and metabolism

## Reactions
  2,5-Dichloro-carboxymethylenebut-2-en-4-olide => 2,5-Dichloro-4-oxohex-2-enedioate. 2,5-Dichloro-carboxymethylenebut-2-en-4-olide + H2O <=> 2,5-Dichloro-4-oxohex-2-enedioate (R06835, EC 3.1.1.45). Catalysed by carboxymethylenebutenolidase: GOX1900.
  cis-2-Chloro-4-carboxymethylenebut-2-en-1,4-olide => 2-Chloromaleylacetate. cis-2-Chloro-4-carboxymethylenebut-2-en-1,4-olide + H2O <=> 2-Chloromaleylacetate (R05511, EC 3.1.1.45). Catalysed by carboxymethylenebutenolidase: GOX1900.
  trans-4-Carboxymethylenebut-2-en-4-olide => 2-Maleylacetate. trans-4-Carboxymethylenebut-2-en-4-olide + H2O <=> 2-Maleylacetate (R06838, EC 3.1.1.45). Catalysed by carboxymethylenebutenolidase: GOX1900.
  cis-4-Carboxymethylenebut-2-en-4-olide => 2-Maleylacetate. cis-4-Carboxymethylenebut-2-en-4-olide + H2O <=> 2-Maleylacetate (R03893, EC 3.1.1.45). Catalysed by carboxymethylenebutenolidase: GOX1900.
  Protoanemonin => cis-Acetylacrylate. Protoanemonin + H2O <=> cis-Acetylacrylate (R05510, EC 3.1.1.45). Catalysed by carboxymethylenebutenolidase: GOX1900.
  2,3,5-Trichlorodienelactone => 2,3,5-Trichloromaleylacetate. 2,3,5-Trichlorodienelactone + H2O <=> 2,3,5-Trichloromaleylacetate (R09136, EC 3.1.1.45). Catalysed by carboxymethylenebutenolidase: GOX1900.
